Cardiolipin Biosynthesis CL(a-13:0/a-15:0/16:0/22:0) (SMP0411141)

Organism: Mus musculus
Category: Metabolite Pathway / Metabolic

Summary
Cardiolipin (CL) is an important component of the inner mitochondrial membrane where it constitutes about 20% of the total lipid composition. It is essential for the optimal function of numerous enzymes that are involved in mitochondrial energy metabolism (Wikipedia). Cardiolipin biosynthesis occurs mainly in the mitochondria, but there also exists an alternative synthesis route for CDP-diacylglycerol that takes place in the endoplasmic reticulum. This second route may supplement this pathway. All membrane-localized enzymes are coloured dark green in the image. First, dihydroxyacetone phosphate (or glycerone phosphate) from glycolysis is used by the cytosolic enzyme glycerol-3-phosphate dehydrogenase [NAD(+)] to synthesize sn-glycerol 3-phosphate. Second, the mitochondrial outer membrane enzyme glycerol-3-phosphate acyltransferase esterifies an acyl-group to the sn-1 position of sn-glycerol 3-phosphate to form 1-acyl-sn-glycerol 3-phosphate (lysophosphatidic acid or LPA). Third, the enzyme 1-acyl-sn-glycerol-3-phosphate acyltransferase converts LPA into phosphatidic acid (PA or 1,2-diacyl-sn-glycerol 3-phosphate) by esterifying an acyl-group to the sn-2 position of the glycerol backbone. PA is then transferred to the inner mitochondrial membrane to continue cardiolipin synthesis. Fourth, magnesium-dependent phosphatidate cytidylyltransferase catalyzes the conversion of PA into CDP-diacylglycerol. Fifth, CDP-diacylglycerol--glycerol-3-phosphate 3-phosphatidyltransferase synthesizes phosphatidylglycerophosphate (PGP). Sixth, phosphatidylglycerophosphatase and protein-tyrosine phosphatase dephosphorylates PGP to form phosphatidylglycerol (PG). Last, cardiolipin synthase catalyzes the synthesis of cardiolipin by transferring a phosphatidyl group from a second CDP-diacylglycerol to PG. It requires a divalent metal cation cofactor.

Reactions among these elements
1. Dihydroxyacetone phosphate + NADH => Glycerol 3-phosphate + NAD; enzyme: Glycerol-3-phosphate dehydrogenase [NAD(+)], cytoplasmic (Gpd1)
2. Anteisotridecanoyl-CoA + Glycerol 3-phosphate => Coenzyme A + LysoPA(a-13:0/0:0); enzyme: Glycerol-3-phosphate acyltransferase
3. LysoPA(a-13:0/0:0) + Anteisopentadecanoyl-CoA => PA(a-13:0/a-15:0) + Coenzyme A; enzyme: 1-Acyl-sn-glycerol-3-phosphate acyltransferase epsilon
4. Cytidine triphosphate + PA(a-13:0/a-15:0) => Pyrophosphate + CDP-DG(a-13:0/a-15:0); enzyme: Phosphatidate cytidylyltransferase 2
5. CDP-DG(a-13:0/a-15:0) + Glycerol 3-phosphate => PGP(a-13:0/a-15:0) + Cytidine monophosphate; enzyme: CDP-diacylglycerol--glycerol-3-phosphate 3-phosphatidyltransferase, mitochondrial

Proteins
Glycerol-3-phosphate dehydrogenase [NAD(+)], cytoplasmic (Gpd1, P13707); Glycerol-3-phosphate dehydrogenase [NAD(+)], cytoplasmic (Gpd1, Q5DTS5); 1-Acyl-sn-glycerol-3-phosphate acyltransferase epsilon (Agpat5, Q9D1E8); 1-acyl-sn-glycerol-3-phosphate acyltransferase epsilon (Agpat5, Q8CGN6); Phosphatidate cytidylyltransferase 2 (Cds2, Q99L43); Phosphatidate cytidylyltransferase 2 (Cds2, Q6NSU1); CDP-diacylglycerol--glycerol-3-phosphate 3-phosphatidyltransferase, mitochondrial (Pgs1, Q8BHF7); CDP-diacylglycerol--glycerol-3-phosphate 3-phosphatidyltransferase, mitochondrial (Pgs1, Q8R4R7); Phosphatidylglycerophosphatase and protein-tyrosine phosphatase 1 (Ptpmt1, Q66GT5); Phosphatidylglycerophosphatase and protein-tyrosine phosphatase 1 (Ptpmt1, Q9D622); Glycerol-3-phosphate acyltransferase; Cardiolipin synthase

Genes in the diagram
Gpam, Crls1

Metabolites
Anteisopentadecanoyl-CoA; Anteisotridecanoyl-CoA; CDP-DG(16:0/22:0); CDP-DG(a-13:0/a-15:0); Coenzyme A; Cytidine monophosphate; Cytidine triphosphate; Dihydroxyacetone phosphate; Glycerol 3-phosphate; Hydrogen Ion; LysoPA(a-13:0/0:0); NAD; NADH; PA(a-13:0/a-15:0); PG(16:0/16:0); PGP(a-13:0/a-15:0); Phosphate; Pyrophosphate; Water

References
PMID 3027100, PMID 3755721, PMID 3015943, PMID 1721057, PMID 16682971, PMID 16141072